Lactobacillus plantarum strain P67 (Tjmoutinho/Lactobacillus): Pentose phosphate pathway
Organism: Lactiplantibacillus plantarum
13 reactions and 21 genes.
The model file names no subsystems; reactions are grouped by the subsystem or pathway that their identifiers have in BiGG, VMH, KEGG or MetaCyc, so a group may be only a fragment of its pathway.

1. ATP:D-ribose 5-phosphotransferase, EC 2.7.1.15
   ATP + D-Ribose <-> ADP + H+ + ribose-5-phosphate  (cytosol)
   Genes: 1590_._332_._peg_._2241 or 1590_._332_._peg_._400

2. ATP:D-ribose-5-phosphate diphosphotransferase, EC 2.7.6.1
   ATP + ribose-5-phosphate <-> AMP + H+ + PRPP  (cytosol)
   Genes: 1590_._332_._peg_._2002 or 1590_._332_._peg_._2470

3. Sedoheptulose-7-phosphate:D-glyceraldehyde-3-phosphate glycolaldehyde transferase, EC 2.2.1.1
   Glyceraldehyde3-phosphate + Sedoheptulose7-phosphate <-> ribose-5-phosphate + D-Xylulose5-phosphate  (cytosol)
   Genes: 1590_._332_._peg_._2663 or 1590_._332_._peg_._692

4. D-Ribose 1,5-phosphomutase, EC 5.4.2.2, 5.4.2.7
   Ribose 1-phosphate <-> ribose-5-phosphate  (cytosol)
   Genes: 1590_._332_._peg_._452 or 1590_._332_._peg_._480

5. D-Ribulose-5-phosphate 3-epimerase, EC 5.1.3.1
   D-Ribulose5-phosphate <-> D-Xylulose5-phosphate  (cytosol)
   Genes: (1590_._332_._peg_._171 or 1590_._332_._peg_._690) or 1590_._332_._peg_._2851

6. D-Xylulose 5-phosphate D-glyceraldehyde-3-phosphate-lyase (adding phosphate; acetyl-phosphate-forming), EC 4.1.2.22, 4.1.2.9
   Phosphate + D-Xylulose5-phosphate -> H2O + Glyceraldehyde3-phosphate + Acetylphosphate  (cytosol)
   Genes: 1590_._332_._peg_._1943 or 1590_._332_._peg_._679

7. sedoheptulose-7-phosphate:D-glyceraldehyde-3-phosphate glyceronetransferase, EC 2.2.1.2
   Glyceraldehyde3-phosphate + Sedoheptulose7-phosphate <-> D-fructose-6-phosphate + D-Erythrose4-phosphate  (cytosol)
   Genes: 1590_._332_._peg_._3044 or 1590_._332_._peg_._691

8. ATP:2-dehydro-3-deoxy-D-gluconate 6-phosphotransferase, EC 2.7.1.178, 2.7.1.45
   ATP + 2-keto-3-deoxygluconate <-> ADP + H+ + 2-Keto-3-deoxy-6-phosphogluconate  (cytosol)
   Genes: 1590_._332_._peg_._518

9. Deoxyribokinase, EC 2.7.1.15
   ADP + H+ + deoxyribose-5-phosphate <-> ATP + Thyminose  (cytosol)
   Genes: 1590_._332_._peg_._2241 or 1590_._332_._peg_._400

10. ATP:D-Gluconate 6-phosphotransferase, EC 2.7.1.12
   ATP + GLCN <-> ADP + H+ + 6-Phospho-D-gluconate  (cytosol)
   Genes: 1590_._332_._peg_._2994 or 1590_._332_._peg_._2994

11. 6-Phospho-D-gluconate:NADP+ 2-oxidoreductase (decarboxylating), EC 1.1.1.351, 1.1.1.44
   NADP + 6-Phospho-D-gluconate -> NADPH + CO2 + D-Ribulose5-phosphate  (cytosol)
   Genes: 1590_._332_._peg_._100 or 1590_._332_._peg_._2993

12. beta-D-Glucose-6-phosphate:NADP+ 1-oxoreductase, EC 1.1.1.49
   NADP + beta-D-Glucose 6-phosphate <-> NADPH + H+ + 6-phospho-D-glucono-1-5-lactone  (cytosol)
   Genes: 1590_._332_._peg_._1962

13. 6-Phospho-D-glucono-1,5-lactone lactonohydrolase, EC 3.1.1.31
   H2O + 6-phospho-D-glucono-1-5-lactone -> H+ + 6-Phospho-D-gluconate  (cytosol)
   Genes: 1590_._332_._peg_._2427

Genes: 1590_._332_._peg_._2241, 1590_._332_._peg_._400, 1590_._332_._peg_._518, 1590_._332_._peg_._171, 1590_._332_._peg_._690, 1590_._332_._peg_._2851, 1590_._332_._peg_._2427, 1590_._332_._peg_._3044, 1590_._332_._peg_._691, 1590_._332_._peg_._2002, 1590_._332_._peg_._2470, 1590_._332_._peg_._100, 1590_._332_._peg_._2993, 1590_._332_._peg_._1943, 1590_._332_._peg_._679, 1590_._332_._peg_._2663, 1590_._332_._peg_._692, 1590_._332_._peg_._2994, 1590_._332_._peg_._1962, 1590_._332_._peg_._452, 1590_._332_._peg_._480